KBase model GCF_001078275.1: Transport, Vacuolar
Organism: Bordetella hinzii
3 reactions and 5 genes.
The model file names no subsystems; reactions are grouped by the subsystem or pathway that their identifiers have in BiGG, VMH, KEGG or MetaCyc, so a group may be only a fragment of its pathway.

reaction | equation | compartment | EC | gene rule | PMID
rxn05319_c0: H2Ot5 | H2O [cytosol] => H2O [extracellular space] | several | - | - | -
rxn05297_c0: GLUt2 | L-Glutamate [extracellular space] + H+ [extracellular space] <=> L-Glutamate [cytosol] + H+ [cytosol] | several | - | ACR54_RS07650 | -
rxn05305_c0: L-lysine transport out via proton antiport reversible | L-Lysine [cytosol] + H+ [extracellular space] <=> L-Lysine [extracellular space] + H+ [cytosol] | several | - | ACR54_RS01155 and ACR54_RS19850 and ACR54_RS05615 and ACR54_RS02535 | -

Genes: ACR54_RS07650, ACR54_RS01155, ACR54_RS19850, ACR54_RS05615, ACR54_RS02535